Fructose and mannose metabolism - Paenibacillus sp. FSL R7-0273
KEGG pathway paea00051
Organism: Paenibacillus sp. FSL R7-0273 (Prokaryotes > Bacteria > Bacilli > Paenibacillus)
Projected from a reference pathway through KEGG orthologs, so not all of it need apply to this organism.
Class: Metabolism > Carbohydrate metabolism

## GDP-Man biosynthesis, Fru-6P => GDP-Man (module M01000, partly present)
(1) D-Fructose 6-phosphate <=> D-Mannose 6-phosphate. D-Mannose 6-phosphate <=> D-Fructose 6-phosphate (R00772, EC 5.3.1.8). Catalysed by mannose-6-phosphate isomerase: R70723_06335.
(2) D-Mannose 6-phosphate <=> D-Mannose 1-phosphate. Reaction R01818. No gene is listed for this step.
(3) D-Mannose 1-phosphate => GDP-mannose. GTP + D-Mannose 1-phosphate <=> Diphosphate + GDP-mannose (R00885, EC 2.7.7.13). Catalysed by mannose-1-phosphate guanylyltransferase: R70723_04665, R70723_23345.

## Further reactions
  D-Fructose => D-Fructose 6-phosphate. ATP + D-Fructose <=> ADP + D-Fructose 6-phosphate (R00760, EC 2.7.1.4). Catalysed by fructokinase: R70723_09475, R70723_27625.
  D-Fructose 6-phosphate => D-Fructose 1,6-bisphosphate. ATP + D-Fructose 6-phosphate <=> ADP + D-Fructose 1,6-bisphosphate (R00756, EC 2.7.1.11). Catalysed by 6-phosphofructokinase 1: R70723_11445; 6-phosphofructokinase 2: R70723_17405.
  D-Fructose 1,6-bisphosphate => D-Fructose 6-phosphate. D-Fructose 1,6-bisphosphate + H2O <=> D-Fructose 6-phosphate + Orthophosphate (R00762, EC 3.1.3.11). Catalysed by fructose-1,6-bisphosphatase II: glpX (R70723_05025).
  D-Fructose 1,6-bisphosphate <=> D-Glyceraldehyde 3-phosphate. D-Fructose 1,6-bisphosphate <=> Glycerone phosphate + D-Glyceraldehyde 3-phosphate (R01068, EC 4.1.2.13). Catalysed by fructose-bisphosphate aldolase, class II: R70723_00590.
  D-Glyceraldehyde 3-phosphate <=> Glycerone phosphate (R01015, EC 5.3.1.1). Catalysed by triosephosphate isomerase (TIM): tpiA (R70723_00890).
  D-Fructose 1-phosphate <=> Glycerone phosphate + D-Glyceraldehyde (R02568, EC 4.1.2.13). Catalysed by fructose-bisphosphate aldolase, class II: R70723_00590.
  D-Fructose 1-phosphate => D-Fructose 1,6-bisphosphate. ATP + D-Fructose 1-phosphate <=> ADP + D-Fructose 1,6-bisphosphate (R13203, EC 2.7.1.56). Catalysed by 1-phosphofructokinase: R70723_22720.
  D-Fructose => D-Fructose 1-phosphate. Protein N(pi)-phospho-L-histidine + D-Fructose <=> Protein histidine + D-Fructose 1-phosphate (R03232, EC 2.7.1.202). Catalysed by fructose PTS system EIIBC or EIIC component: R70723_22715.
  1,4-beta-D-Mannan => D-Mannose. 1,4-beta-D-Mannan + (n-1) H2O <=> n D-Mannose (R01332, EC 3.2.1.78). Catalysed by mannan endo-1,4-beta-mannosidase: R70723_04675, R70723_19950.
  Fructan => D-Fructose. Fructan(n+1) + H2O <=> D-Fructose + Fructan(n) (R00879, EC 3.2.1.80). Catalysed by fructan beta-fructosidase: R70723_24200, R70723_27630.
  L-Rhamnose <=> L-Rhamnulose (R02437, EC 5.3.1.14). Catalysed by L-rhamnose isomerase: R70723_18655.
  L-Rhamnulose => L-Rhamnulose 1-phosphate. ATP + L-Rhamnulose <=> ADP + L-Rhamnulose 1-phosphate (R03014, EC 2.7.1.5). Catalysed by rhamnulokinase: R70723_18660, R70723_25770.
  L-Rhamnulose 1-phosphate => (S)-Lactaldehyde + Glycerone phosphate. L-Rhamnulose 1-phosphate <=> Glycerone phosphate + (S)-Lactaldehyde (R02263, EC 4.1.2.19). Catalysed by rhamnulose-1-phosphate aldolase: R70723_18650.
  D-Sorbitol <=> D-Fructose. D-Sorbitol + NAD+ <=> D-Fructose + NADH + H+ (R00875, EC 1.1.1.14). Catalysed by L-iditol 2-dehydrogenase: R70723_16190.
  alpha-D-Glucose <=> D-Fructose (R00878, EC 5.3.1.5). Catalysed by xylose isomerase: R70723_28695.
  L-Fucose <=> L-Fuculose (R03163, EC 5.3.1.25, 5.3.1.3). Catalysed by L-fucose/D-arabinose isomerase: fucI (R70723_25775).
  L-Fuculose 1-phosphate => (S)-Lactaldehyde + Glycerone phosphate. L-Fuculose 1-phosphate <=> Glycerone phosphate + (S)-Lactaldehyde (R02262, EC 4.1.2.17). Catalysed by L-fuculose-phosphate aldolase: R70723_25765.
  alpha-L-Fucopyranose <=> beta-L-Fucopyranose (R10764, EC 5.1.3.29). Catalysed by L-fucose mutarotase: R70723_25760.
  D-Mannitol 1-phosphate <=> D-Fructose 6-phosphate. D-Mannitol 1-phosphate + NAD+ <=> D-Fructose 6-phosphate + NADH + H+ (R00758, EC 1.1.1.17). Catalysed by mannitol-1-phosphate 5-dehydrogenase: R70723_08440.
  Mannitol => D-Mannitol 1-phosphate. Protein N(pi)-phospho-L-histidine + Mannitol <=> Protein histidine + D-Mannitol 1-phosphate (R02704, EC 2.7.1.197). Catalysed by mannitol PTS system EIIA component: R70723_08435; mannitol PTS system EIICBA or EIICB component: R70723_08425.

## Compounds on the reference map, across all species
D-Fructose 6-phosphate; D-Fructose; GDP-mannose; Glycerone phosphate; D-Glyceraldehyde 3-phosphate; D-Mannose; (S)-Lactate; L-Sorbose; alpha-D-Glucose; D-Mannose 6-phosphate; GDP-L-fucose; D-Fructose 1,6-bisphosphate; Mannitol; (S)-Lactaldehyde; Mannan; L-Rhamnose; D-Glyceraldehyde; D-Mannose 1-phosphate; D-Mannitol 1-phosphate; beta-D-Fructose 2,6-bisphosphate; D-Sorbitol; L-Rhamnulose; GDP-D-mannuronate; L-Fucose; D-Fructose 1-phosphate; Sorbitol 6-phosphate; L-Fuculose 1-phosphate; L-Rhamnulose 1-phosphate; GDP-4-dehydro-6-deoxy-D-mannose; Fructan; D-Allose; L-Fuconate; L-Fuculose; (Alginate)n; L-Rhamnonate; L-Rhamnofuranose; 1,4-beta-D-Mannan; Sorbose 1-phosphate; D-Allose 6-phosphate; GDP-6-deoxy-D-talose; L-Fucose 1-phosphate; L-Rhamnono-1,4-lactone; GDP-6-deoxy-D-mannose; beta-D-Fructose 2-phosphate; 2-Dehydro-3-deoxy-L-fuconate; 2-Dehydro-3-deoxy-L-rhamnonate; (beta-D-Mannuronate)n; Oligouronide with 4-deoxy-alpha-L-erythro-hex-4-enopyranuronosyl group; ADP-mannose; 2-(alpha-D-Mannosyl)-3-phosphoglycerate; 2-O-(alpha-D-Mannosyl)-D-glycerate; L-Fucono-1,5-lactone; D-Allulose 6-phosphate; 2,4-Diketo-3-deoxy-L-fuconate; beta-L-Fucopyranose

## Related pathways
  Glycolysis / Gluconeogenesis; Galactose metabolism; Ascorbate and aldarate metabolism; Amino sugar and nucleotide sugar metabolism; Pyruvate metabolism
